Pathway: Metabolic pathways - Pseudomonas putida DOT-T1E (part 1 of 10)
KEGG pathway ppx01100
Organism: Pseudomonas putida DOT-T1E (Prokaryotes > Bacteria > other Gammaproteobacteria > Pseudomonas)
Derived from the reference map by orthology, which does not show that the pathway is active here.
Class: Pathway map

## Fatty acid biosynthesis, elongation (module M00083, complete in this genome)
1) Acetyl-[acyl-carrier protein] + Malonyl-[acyl-carrier protein] <=> Acetoacetyl-[acp]. Acetyl-[acyl-carrier protein] + Malonyl-[acyl-carrier protein] <=> Acetoacetyl-[acp] + CO2 + Acyl-carrier protein (R04355, EC 2.3.1.179, 2.3.1.41). Catalysed by 3-oxoacyl-[acyl-carrier-protein] synthase I: fabB (T1E_2383); 3-oxoacyl-[acyl-carrier-protein] synthase II: fabF (T1E_1295).
2) Acetoacetyl-[acp] <=> (3R)-3-Hydroxybutanoyl-[acyl-carrier protein]. (3R)-3-Hydroxybutanoyl-[acyl-carrier protein] + NADP+ <=> Acetoacetyl-[acp] + NADPH + H+ (R04533, EC 1.1.1.100). Catalysed by 3-oxoacyl-[acyl-carrier protein] reductase: yjgI (T1E_0936), fabG (T1E_1293), T1E_2038, T1E_2039, ywfH (T1E_3372), T1E_3752, T1E_5702.
3) (3R)-3-Hydroxybutanoyl-[acyl-carrier protein] <=> But-2-enoyl-[acyl-carrier protein]. (3R)-3-Hydroxybutanoyl-[acyl-carrier protein] <=> But-2-enoyl-[acyl-carrier protein] + H2O (R04428, EC 4.2.1.59). Catalysed by 3-hydroxyacyl-[acyl-carrier protein] dehydratase / trans-2-decenoyl-[acyl-carrier protein] isomerase: fabA (T1E_2382); 3-hydroxyacyl-[acyl-carrier-protein] dehydratase: fabZ (T1E_4953).
4) But-2-enoyl-[acyl-carrier protein] <=> Butyryl-[acp]. Butyryl-[acp] + NAD+ <=> But-2-enoyl-[acyl-carrier protein] + NADH + H+ (R04429, EC 1.3.1.9). Catalysed by enoyl-[acyl-carrier protein] reductase / trans-2-enoyl-CoA reductase (NAD+): T1E_1542.
5) Butyryl-[acp] + Malonyl-[acyl-carrier protein] <=> 3-Oxohexanoyl-[acp]. Butyryl-[acp] + Malonyl-[acyl-carrier protein] <=> 3-Oxohexanoyl-[acp] + CO2 + Acyl-carrier protein (R04952, EC 2.3.1.179, 2.3.1.41). Catalysed by 3-oxoacyl-[acyl-carrier-protein] synthase I: fabB; 3-oxoacyl-[acyl-carrier-protein] synthase II: fabF.
6) 3-Oxohexanoyl-[acp] <=> (3R)-3-Hydroxyhexanoyl-[acyl-carrier protein]. (3R)-3-Hydroxyhexanoyl-[acyl-carrier protein] + NADP+ <=> 3-Oxohexanoyl-[acp] + NADPH + H+ (R04953, EC 1.1.1.100). Catalysed by 3-oxoacyl-[acyl-carrier protein] reductase: yjgI, fabG, T1E_2038, T1E_2039, ywfH, T1E_3752, T1E_5702.
7) (3R)-3-Hydroxyhexanoyl-[acyl-carrier protein] <=> trans-Hex-2-enoyl-[acp]. (3R)-3-Hydroxyhexanoyl-[acyl-carrier protein] <=> trans-Hex-2-enoyl-[acp] + H2O (R04954, EC 4.2.1.59). Catalysed by 3-hydroxyacyl-[acyl-carrier protein] dehydratase / trans-2-decenoyl-[acyl-carrier protein] isomerase: fabA; 3-hydroxyacyl-[acyl-carrier-protein] dehydratase: fabZ.
8) trans-Hex-2-enoyl-[acp] <=> Hexanoyl-[acp]. Hexanoyl-[acp] + NAD+ <=> trans-Hex-2-enoyl-[acp] + NADH + H+ (R04955, EC 1.3.1.9). Catalysed by enoyl-[acyl-carrier protein] reductase / trans-2-enoyl-CoA reductase (NAD+): T1E_1542.
9) Hexanoyl-[acp] + Malonyl-[acyl-carrier protein] <=> 3-Oxooctanoyl-[acp]. Hexanoyl-[acp] + Malonyl-[acyl-carrier protein] <=> 3-Oxooctanoyl-[acp] + CO2 + Acyl-carrier protein (R04957, EC 2.3.1.179, 2.3.1.41). Catalysed by 3-oxoacyl-[acyl-carrier-protein] synthase I: fabB; 3-oxoacyl-[acyl-carrier-protein] synthase II: fabF.
10) 3-Oxooctanoyl-[acp] <=> (3R)-3-Hydroxyoctanoyl-[acyl-carrier protein]. (3R)-3-Hydroxyoctanoyl-[acyl-carrier protein] + NADP+ <=> 3-Oxooctanoyl-[acp] + NADPH + H+ (R04536, EC 1.1.1.100). Catalysed by 3-oxoacyl-[acyl-carrier protein] reductase: yjgI, fabG, T1E_2038, T1E_2039, ywfH, T1E_3752, T1E_5702.
11) (3R)-3-Hydroxyoctanoyl-[acyl-carrier protein] <=> trans-Oct-2-enoyl-[acp]. (3R)-3-Hydroxyoctanoyl-[acyl-carrier protein] <=> trans-Oct-2-enoyl-[acp] + H2O (R04537, EC 4.2.1.59). Catalysed by 3-hydroxyacyl-[acyl-carrier protein] dehydratase / trans-2-decenoyl-[acyl-carrier protein] isomerase: fabA; 3-hydroxyacyl-[acyl-carrier-protein] dehydratase: fabZ.
12) trans-Oct-2-enoyl-[acp] <=> Octanoyl-[acp]. Octanoyl-[acp] + NAD+ <=> trans-Oct-2-enoyl-[acp] + NADH + H+ (R04958, EC 1.3.1.9). Catalysed by enoyl-[acyl-carrier protein] reductase / trans-2-enoyl-CoA reductase (NAD+): T1E_1542.
13) Octanoyl-[acp] + Malonyl-[acyl-carrier protein] <=> 3-Oxodecanoyl-[acp]. Octanoyl-[acp] + Malonyl-[acyl-carrier protein] <=> 3-Oxodecanoyl-[acp] + CO2 + Acyl-carrier protein (R04960, EC 2.3.1.179, 2.3.1.41). Catalysed by 3-oxoacyl-[acyl-carrier-protein] synthase I: fabB; 3-oxoacyl-[acyl-carrier-protein] synthase II: fabF.
14) 3-Oxodecanoyl-[acp] <=> (3R)-3-Hydroxydecanoyl-[acyl-carrier protein]. (3R)-3-Hydroxydecanoyl-[acyl-carrier protein] + NADP+ <=> 3-Oxodecanoyl-[acp] + NADPH (R04534, EC 1.1.1.100). Catalysed by 3-oxoacyl-[acyl-carrier protein] reductase: yjgI, fabG, T1E_2038, T1E_2039, ywfH, T1E_3752, T1E_5702.
15) (3R)-3-Hydroxydecanoyl-[acyl-carrier protein] <=> trans-Dec-2-enoyl-[acp]. (3R)-3-Hydroxydecanoyl-[acyl-carrier protein] <=> trans-Dec-2-enoyl-[acp] + H2O (R04535, EC 4.2.1.59). Catalysed by 3-hydroxyacyl-[acyl-carrier protein] dehydratase / trans-2-decenoyl-[acyl-carrier protein] isomerase: fabA; 3-hydroxyacyl-[acyl-carrier-protein] dehydratase: fabZ.
16) trans-Dec-2-enoyl-[acp] <=> Decanoyl-[acp]. Decanoyl-[acp] + NAD+ <=> trans-Dec-2-enoyl-[acp] + NADH + H+ (R04961, EC 1.3.1.9). Catalysed by enoyl-[acyl-carrier protein] reductase / trans-2-enoyl-CoA reductase (NAD+): T1E_1542.
17) Decanoyl-[acp] + Malonyl-[acyl-carrier protein] <=> 3-Oxododecanoyl-[acp]. Decanoyl-[acp] + Malonyl-[acyl-carrier protein] <=> 3-Oxododecanoyl-[acp] + CO2 + Acyl-carrier protein (R04963, EC 2.3.1.179, 2.3.1.41). Catalysed by 3-oxoacyl-[acyl-carrier-protein] synthase I: fabB; 3-oxoacyl-[acyl-carrier-protein] synthase II: fabF.
18) 3-Oxododecanoyl-[acp] <=> (3R)-3-Hydroxydodecanoyl-[acyl-carrier protein]. (3R)-3-Hydroxydodecanoyl-[acyl-carrier protein] + NADP+ <=> 3-Oxododecanoyl-[acp] + NADPH + H+ (R04964, EC 1.1.1.100). Catalysed by 3-oxoacyl-[acyl-carrier protein] reductase: yjgI, fabG, T1E_2038, T1E_2039, ywfH, T1E_3752, T1E_5702.
19) (3R)-3-Hydroxydodecanoyl-[acyl-carrier protein] <=> trans-Dodec-2-enoyl-[acp]. (3R)-3-Hydroxydodecanoyl-[acyl-carrier protein] <=> trans-Dodec-2-enoyl-[acp] + H2O (R04965, EC 4.2.1.59). Catalysed by 3-hydroxyacyl-[acyl-carrier protein] dehydratase / trans-2-decenoyl-[acyl-carrier protein] isomerase: fabA; 3-hydroxyacyl-[acyl-carrier-protein] dehydratase: fabZ.
20) trans-Dodec-2-enoyl-[acp] <=> Dodecanoyl-[acyl-carrier protein]. Dodecanoyl-[acyl-carrier protein] + NAD+ <=> trans-Dodec-2-enoyl-[acp] + NADH + H+ (R04724, EC 1.3.1.9). Catalysed by enoyl-[acyl-carrier protein] reductase / trans-2-enoyl-CoA reductase (NAD+): T1E_1542.
21) Dodecanoyl-[acyl-carrier protein] + Malonyl-[acyl-carrier protein] <=> 3-Oxotetradecanoyl-[acp]. Dodecanoyl-[acyl-carrier protein] + Malonyl-[acyl-carrier protein] <=> 3-Oxotetradecanoyl-[acp] + CO2 + Acyl-carrier protein (R04726, EC 2.3.1.179, 2.3.1.41). Catalysed by 3-oxoacyl-[acyl-carrier-protein] synthase I: fabB; 3-oxoacyl-[acyl-carrier-protein] synthase II: fabF.
22) 3-Oxotetradecanoyl-[acp] <=> (3R)-3-Hydroxytetradecanoyl-[acyl-carrier protein]. (3R)-3-Hydroxytetradecanoyl-[acyl-carrier protein] + NADP+ <=> 3-Oxotetradecanoyl-[acp] + NADPH + H+ (R04566, EC 1.1.1.100). Catalysed by 3-oxoacyl-[acyl-carrier protein] reductase: yjgI, fabG, T1E_2038, T1E_2039, ywfH, T1E_3752, T1E_5702.
23) (3R)-3-Hydroxytetradecanoyl-[acyl-carrier protein] <=> trans-Tetradec-2-enoyl-[acp]. (3R)-3-Hydroxytetradecanoyl-[acyl-carrier protein] <=> trans-Tetradec-2-enoyl-[acp] + H2O (R04568, EC 4.2.1.59). Catalysed by 3-hydroxyacyl-[acyl-carrier protein] dehydratase / trans-2-decenoyl-[acyl-carrier protein] isomerase: fabA; 3-hydroxyacyl-[acyl-carrier-protein] dehydratase: fabZ.
24) trans-Tetradec-2-enoyl-[acp] <=> Tetradecanoyl-[acp]. Tetradecanoyl-[acp] + NAD+ <=> trans-Tetradec-2-enoyl-[acp] + NADH + H+ (R04966, EC 1.3.1.9). Catalysed by enoyl-[acyl-carrier protein] reductase / trans-2-enoyl-CoA reductase (NAD+): T1E_1542.
25) Tetradecanoyl-[acp] + Malonyl-[acyl-carrier protein] <=> 3-Oxohexadecanoyl-[acp]. Tetradecanoyl-[acp] + Malonyl-[acyl-carrier protein] <=> 3-Oxohexadecanoyl-[acp] + CO2 + Acyl-carrier protein (R04968, EC 2.3.1.179, 2.3.1.41). Catalysed by 3-oxoacyl-[acyl-carrier-protein] synthase I: fabB; 3-oxoacyl-[acyl-carrier-protein] synthase II: fabF.
26) 3-Oxohexadecanoyl-[acp] <=> (3R)-3-Hydroxypalmitoyl-[acyl-carrier protein]. (3R)-3-Hydroxypalmitoyl-[acyl-carrier protein] + NADP+ <=> 3-Oxohexadecanoyl-[acp] + NADPH + H+ (R04543, EC 1.1.1.100). Catalysed by 3-oxoacyl-[acyl-carrier protein] reductase: yjgI, fabG, T1E_2038, T1E_2039, ywfH, T1E_3752, T1E_5702.
27) (3R)-3-Hydroxypalmitoyl-[acyl-carrier protein] <=> trans-Hexadec-2-enoyl-[acp]. (3R)-3-Hydroxypalmitoyl-[acyl-carrier protein] <=> trans-Hexadec-2-enoyl-[acp] + H2O (R04544, EC 4.2.1.59). Catalysed by 3-hydroxyacyl-[acyl-carrier protein] dehydratase / trans-2-decenoyl-[acyl-carrier protein] isomerase: fabA; 3-hydroxyacyl-[acyl-carrier-protein] dehydratase: fabZ.
28) trans-Hexadec-2-enoyl-[acp] <=> Hexadecanoyl-[acp]. Hexadecanoyl-[acp] + NAD+ <=> trans-Hexadec-2-enoyl-[acp] + NADH + H+ (R04969, EC 1.3.1.9). Catalysed by enoyl-[acyl-carrier protein] reductase / trans-2-enoyl-CoA reductase (NAD+): T1E_1542.

## beta-Oxidation (module M00087, complete in this genome)
1) Palmitoyl-CoA <=> trans-Hexadec-2-enoyl-CoA. Palmitoyl-CoA + FAD <=> trans-Hexadec-2-enoyl-CoA + FADH2 (R01279, EC 1.3.8.7, 1.3.99.-). Catalysed by acyl-CoA dehydrogenase: acdA (T1E_1728), T1E_5242; acyl-CoA dehydrogenase: fadE (T1E_1509).
2) trans-Hexadec-2-enoyl-CoA <=> (S)-3-Hydroxyhexadecanoyl-CoA. (S)-3-Hydroxyhexadecanoyl-CoA <=> trans-Hexadec-2-enoyl-CoA + H2O (R04738, EC 4.2.1.17). Catalysed by enoyl-CoA hydratase: T1E_0546, T1E_5451, T1E_5533, T1E_5589; 3-hydroxyacyl-CoA dehydrogenase / enoyl-CoA hydratase / 3-hydroxybutyryl-CoA epimerase / enoyl-CoA isomerase: fadB (T1E_0604).
3) (S)-3-Hydroxyhexadecanoyl-CoA <=> 3-Oxopalmitoyl-CoA. (S)-3-Hydroxyhexadecanoyl-CoA + NAD+ <=> 3-Oxopalmitoyl-CoA + NADH + H+ (R04737, EC 1.1.1.35). Catalysed by 3-hydroxyacyl-CoA dehydrogenase / enoyl-CoA hydratase / 3-hydroxybutyryl-CoA epimerase / enoyl-CoA isomerase: fadB.
4) 3-Oxopalmitoyl-CoA <=> Tetradecanoyl-CoA + Acetyl-CoA. Tetradecanoyl-CoA + Acetyl-CoA <=> CoA + 3-Oxopalmitoyl-CoA (R03991, EC 2.3.1.16). Catalysed by acetyl-CoA acyltransferase: pkt3 (T1E_3602), fadA (T1E_0605).
5) Tetradecanoyl-CoA <=> trans-Tetradec-2-enoyl-CoA. Tetradecanoyl-CoA + FAD <=> trans-Tetradec-2-enoyl-CoA + FADH2 (R03990, EC 1.3.8.7, 1.3.99.-). Catalysed by acyl-CoA dehydrogenase: acdA, T1E_5242; acyl-CoA dehydrogenase: fadE.
6) trans-Tetradec-2-enoyl-CoA <=> (S)-3-Hydroxytetradecanoyl-CoA. (S)-3-Hydroxytetradecanoyl-CoA <=> trans-Tetradec-2-enoyl-CoA + H2O (R04740, EC 4.2.1.17). Catalysed by enoyl-CoA hydratase: T1E_0546, T1E_5451, T1E_5533, T1E_5589; 3-hydroxyacyl-CoA dehydrogenase / enoyl-CoA hydratase / 3-hydroxybutyryl-CoA epimerase / enoyl-CoA isomerase: fadB.
7) (S)-3-Hydroxytetradecanoyl-CoA <=> 3-Oxotetradecanoyl-CoA. (S)-3-Hydroxytetradecanoyl-CoA + NAD+ <=> 3-Oxotetradecanoyl-CoA + NADH (R04739, EC 1.1.1.35). Catalysed by 3-hydroxyacyl-CoA dehydrogenase / enoyl-CoA hydratase / 3-hydroxybutyryl-CoA epimerase / enoyl-CoA isomerase: fadB.
8) 3-Oxotetradecanoyl-CoA <=> Lauroyl-CoA + Acetyl-CoA. Lauroyl-CoA + Acetyl-CoA <=> CoA + 3-Oxotetradecanoyl-CoA (R03858, EC 2.3.1.16). Catalysed by acetyl-CoA acyltransferase: pkt3, fadA.
9) Lauroyl-CoA <=> 2-trans-Dodecenoyl-CoA. Lauroyl-CoA + FAD <=> 2-trans-Dodecenoyl-CoA + FADH2 (R03857, EC 1.3.8.7, 1.3.99.-). Catalysed by acyl-CoA dehydrogenase: acdA, T1E_5242; acyl-CoA dehydrogenase: fadE.
10) 2-trans-Dodecenoyl-CoA <=> (S)-3-Hydroxydodecanoyl-CoA. (S)-3-Hydroxydodecanoyl-CoA <=> 2-trans-Dodecenoyl-CoA + H2O (R04170, EC 4.2.1.17). Catalysed by enoyl-CoA hydratase: T1E_0546, T1E_5451, T1E_5533, T1E_5589; 3-hydroxyacyl-CoA dehydrogenase / enoyl-CoA hydratase / 3-hydroxybutyryl-CoA epimerase / enoyl-CoA isomerase: fadB.
11) (S)-3-Hydroxydodecanoyl-CoA <=> 3-Oxododecanoyl-CoA. (S)-3-Hydroxydodecanoyl-CoA + NAD+ <=> 3-Oxododecanoyl-CoA + NADH + H+ (R04741, EC 1.1.1.35). Catalysed by 3-hydroxyacyl-CoA dehydrogenase / enoyl-CoA hydratase / 3-hydroxybutyryl-CoA epimerase / enoyl-CoA isomerase: fadB.
12) 3-Oxododecanoyl-CoA <=> Decanoyl-CoA + Acetyl-CoA. Decanoyl-CoA + Acetyl-CoA <=> CoA + 3-Oxododecanoyl-CoA (R04742, EC 2.3.1.16). Catalysed by acetyl-CoA acyltransferase: pkt3, fadA.
13) Decanoyl-CoA <=> trans-Dec-2-enoyl-CoA. Decanoyl-CoA + FAD <=> trans-Dec-2-enoyl-CoA + FADH2 (R04754, EC 1.3.8.7, 1.3.99.-). Catalysed by acyl-CoA dehydrogenase: acdA, T1E_5242; acyl-CoA dehydrogenase: fadE.
14) trans-Dec-2-enoyl-CoA <=> (S)-Hydroxydecanoyl-CoA. (S)-Hydroxydecanoyl-CoA <=> trans-Dec-2-enoyl-CoA + H2O (R04744, EC 4.2.1.17). Catalysed by enoyl-CoA hydratase: T1E_0546, T1E_5451, T1E_5533, T1E_5589; 3-hydroxyacyl-CoA dehydrogenase / enoyl-CoA hydratase / 3-hydroxybutyryl-CoA epimerase / enoyl-CoA isomerase: fadB.
15) (S)-Hydroxydecanoyl-CoA <=> 3-Oxodecanoyl-CoA. Reaction R04743. No gene is listed for this step.
16) 3-Oxodecanoyl-CoA <=> Octanoyl-CoA + Acetyl-CoA. Octanoyl-CoA + Acetyl-CoA <=> CoA + 3-Oxodecanoyl-CoA (R03778, EC 2.3.1.16). Catalysed by acetyl-CoA acyltransferase: pkt3, fadA.
17) Octanoyl-CoA <=> trans-Oct-2-enoyl-CoA. Octanoyl-CoA + FAD <=> trans-Oct-2-enoyl-CoA + FADH2 (R03777, EC 1.3.8.7, 1.3.99.-). Catalysed by acyl-CoA dehydrogenase: acdA, T1E_5242; acyl-CoA dehydrogenase: fadE.
18) trans-Oct-2-enoyl-CoA <=> (S)-3-Hydroxyoctanoyl-CoA. (S)-3-Hydroxyoctanoyl-CoA <=> trans-Oct-2-enoyl-CoA + H2O (R04746, EC 4.2.1.17). Catalysed by enoyl-CoA hydratase: T1E_0546, T1E_5451, T1E_5533, T1E_5589; 3-hydroxyacyl-CoA dehydrogenase / enoyl-CoA hydratase / 3-hydroxybutyryl-CoA epimerase / enoyl-CoA isomerase: fadB.
19) (S)-3-Hydroxyoctanoyl-CoA <=> 3-Oxooctanoyl-CoA. (S)-3-Hydroxyoctanoyl-CoA + NAD+ <=> 3-Oxooctanoyl-CoA + NADH + H+ (R04745, EC 1.1.1.35). Catalysed by 3-hydroxyacyl-CoA dehydrogenase / enoyl-CoA hydratase / 3-hydroxybutyryl-CoA epimerase / enoyl-CoA isomerase: fadB.
20) 3-Oxooctanoyl-CoA <=> Hexanoyl-CoA + Acetyl-CoA. Hexanoyl-CoA + Acetyl-CoA <=> CoA + 3-Oxooctanoyl-CoA (R04747, EC 2.3.1.16). Catalysed by acetyl-CoA acyltransferase: pkt3, fadA.
21) Hexanoyl-CoA <=> trans-Hex-2-enoyl-CoA. Hexanoyl-CoA + FAD <=> trans-Hex-2-enoyl-CoA + FADH2 (R04751, EC 1.3.8.1, 1.3.8.7, 1.3.99.-). Catalysed by butyryl-CoA dehydrogenase: mmgC (T1E_0547); acyl-CoA dehydrogenase: acdA, T1E_5242; acyl-CoA dehydrogenase: fadE.
22) trans-Hex-2-enoyl-CoA <=> (S)-Hydroxyhexanoyl-CoA. (S)-Hydroxyhexanoyl-CoA <=> trans-Hex-2-enoyl-CoA + H2O (R04749, EC 4.2.1.17). Catalysed by enoyl-CoA hydratase: T1E_0546, T1E_5451, T1E_5533, T1E_5589; 3-hydroxyacyl-CoA dehydrogenase / enoyl-CoA hydratase / 3-hydroxybutyryl-CoA epimerase / enoyl-CoA isomerase: fadB.
23) (S)-Hydroxyhexanoyl-CoA <=> 3-Oxohexanoyl-CoA. (S)-Hydroxyhexanoyl-CoA + NAD+ <=> 3-Oxohexanoyl-CoA + NADH + H+ (R04748, EC 1.1.1.35). Catalysed by 3-hydroxyacyl-CoA dehydrogenase / enoyl-CoA hydratase / 3-hydroxybutyryl-CoA epimerase / enoyl-CoA isomerase: fadB.
24) 3-Oxohexanoyl-CoA <=> Butanoyl-CoA + Acetyl-CoA. Acetyl-CoA + Butanoyl-CoA <=> CoA + 3-Oxohexanoyl-CoA (R01177, EC 2.3.1.16, 2.3.1.9). Catalysed by acetyl-CoA C-acetyltransferase: thlA (T1E_0149), thio (T1E_0548), pkt3, fadI (T1E_3753); acetyl-CoA acyltransferase: pkt3, fadA.
25) Butanoyl-CoA <=> Crotonoyl-CoA. Butanoyl-CoA + FAD <=> FADH2 + Crotonoyl-CoA (R01175, EC 1.3.8.1, 1.3.8.7, 1.3.99.-). Catalysed by butyryl-CoA dehydrogenase: mmgC; acyl-CoA dehydrogenase: acdA, T1E_5242; acyl-CoA dehydrogenase: fadE.
26) Crotonoyl-CoA <=> (S)-3-Hydroxybutanoyl-CoA. (S)-3-Hydroxybutanoyl-CoA <=> Crotonoyl-CoA + H2O (R03026, EC 4.2.1.17). Catalysed by enoyl-CoA hydratase: T1E_0546, T1E_5451, T1E_5533, T1E_5589; 3-hydroxyacyl-CoA dehydrogenase / enoyl-CoA hydratase / 3-hydroxybutyryl-CoA epimerase / enoyl-CoA isomerase: fadB.
27) (S)-3-Hydroxybutanoyl-CoA <=> Acetoacetyl-CoA. (S)-3-Hydroxybutanoyl-CoA + NAD+ <=> Acetoacetyl-CoA + NADH + H+ (R01975, EC 1.1.1.35). Catalysed by 3-hydroxyacyl-CoA dehydrogenase / enoyl-CoA hydratase / 3-hydroxybutyryl-CoA epimerase / enoyl-CoA isomerase: fadB.
28) Acetoacetyl-CoA <=> Acetyl-CoA. 2 Acetyl-CoA <=> CoA + Acetoacetyl-CoA (R00238, EC 2.3.1.16, 2.3.1.9). Catalysed by acetyl-CoA C-acetyltransferase: thlA, thio, pkt3, fadI; acetyl-CoA acyltransferase: pkt3, fadA.

## Citrate cycle (TCA cycle, Krebs cycle) (module M00009, complete in this genome)
1) Acetyl-CoA + Oxaloacetate <=> Citrate. Citrate + CoA <=> Acetyl-CoA + H2O + Oxaloacetate (R00351, EC 2.3.3.1, 2.3.3.5). Catalysed by citrate synthase: gltA (T1E_0434); 2-methylcitrate synthase: prpC (T1E_5347).
2) Citrate <=> Isocitrate. Citrate <=> cis-Aconitate + H2O (R01325, EC 4.2.1.3). Catalysed by aconitate hydratase: acnA (T1E_5164); aconitate hydratase 2 / 2-methylisocitrate dehydratase: acnB (T1E_5343). Then: Isocitrate <=> cis-Aconitate + H2O (R01900, EC 4.2.1.3). Catalysed by aconitate hydratase: acnA; aconitate hydratase 2 / 2-methylisocitrate dehydratase: acnB. Alternatively: Citrate <=> Isocitrate (R01324, EC 4.2.1.3). Catalysed by aconitate hydratase: acnA; aconitate hydratase 2 / 2-methylisocitrate dehydratase: acnB.
3) Isocitrate <=> 2-Oxoglutarate. Isocitrate + NADP+ <=> Oxalosuccinate + NADPH + H+ (R01899, EC 1.1.1.42). Catalysed by isocitrate dehydrogenase: icd (T1E_0537), T1E_0538. Then: Oxalosuccinate <=> 2-Oxoglutarate + CO2 (R00268, EC 1.1.1.42). Catalysed by isocitrate dehydrogenase: icd, T1E_0538. Alternatively: Isocitrate + NADP+ <=> 2-Oxoglutarate + CO2 + NADPH + H+ (R00267, EC 1.1.1.42). Catalysed by isocitrate dehydrogenase: icd, T1E_0538.
4) 2-Oxoglutarate + Enzyme N6-(lipoyl)lysine => [Dihydrolipoyllysine-residue succinyltransferase] S-succinyldihydrolipoyllysine. 2-Oxoglutarate + Thiamin diphosphate <=> 3-Carboxy-1-hydroxypropyl-ThPP + CO2 (R00621, EC 1.2.4.2). Catalysed by 2-oxoglutarate dehydrogenase E1 component: T1E_0429. Then: 3-Carboxy-1-hydroxypropyl-ThPP + Enzyme N6-(lipoyl)lysine <=> [Dihydrolipoyllysine-residue succinyltransferase] S-succinyldihydrolipoyllysine + Thiamin diphosphate (R03316, EC 1.2.4.2). Catalysed by 2-oxoglutarate dehydrogenase E1 component: T1E_0429. Alternatively: 2-Oxoglutarate + Enzyme N6-(lipoyl)lysine <=> [Dihydrolipoyllysine-residue succinyltransferase] S-succinyldihydrolipoyllysine + CO2 (R01700, EC 1.2.4.2). Catalysed by 2-oxoglutarate dehydrogenase E1 component: T1E_0429.
5) [Dihydrolipoyllysine-residue succinyltransferase] S-succinyldihydrolipoyllysine => Succinyl-CoA + Enzyme N6-(dihydrolipoyl)lysine. Succinyl-CoA + Enzyme N6-(dihydrolipoyl)lysine <=> CoA + [Dihydrolipoyllysine-residue succinyltransferase] S-succinyldihydrolipoyllysine (R02570, EC 2.3.1.61). Catalysed by 2-oxoglutarate dehydrogenase E2 component (dihydrolipoamide succinyltransferase): sucB (T1E_0428).
6) Enzyme N6-(dihydrolipoyl)lysine <=> Enzyme N6-(lipoyl)lysine. Enzyme N6-(dihydrolipoyl)lysine + NAD+ <=> Enzyme N6-(lipoyl)lysine + NADH + H+ (R07618, EC 1.8.1.4). Catalysed by dihydrolipoyl dehydrogenase: lpdG (T1E_0427), lpd3 (T1E_3946), lpdV (T1E_5102).
7) Succinyl-CoA <=> Succinate. ATP + Succinate + CoA <=> ADP + Orthophosphate + Succinyl-CoA (R00405, EC 6.2.1.5). Catalysed by succinyl-CoA synthetase alpha subunit: sucD (T1E_0425); succinyl-CoA synthetase beta subunit: sucC (T1E_0426). Alternatively: Succinyl-CoA + Acetate <=> Acetyl-CoA + Succinate (R10343, EC 2.8.3.18). Catalysed by succinyl-CoA:acetate CoA-transferase: cat1 (T1E_0574).
8) Succinate <=> Fumarate. Quinone + Succinate <=> Hydroquinone + Fumarate (R02164, EC 1.3.5.1). Catalysed by succinate dehydrogenase flavoprotein subunit: sdhA (T1E_0431); succinate dehydrogenase iron-sulfur subunit: sdhB (T1E_0430); succinate dehydrogenase cytochrome b subunit: sdhC (T1E_0433); succinate dehydrogenase membrane anchor subunit: sdhD (T1E_0432).
9) Fumarate <=> (S)-Malate. (S)-Malate <=> Fumarate + H2O (R01082, EC 4.2.1.2). Catalysed by fumarate hydratase, class I: fumA (T1E_1907); fumarate hydratase, class II: fumC-2 (T1E_3003), fumC (T1E_5072).
10) (S)-Malate <=> Oxaloacetate. (S)-Malate + NAD+ <=> Oxaloacetate + NADH + H+ (R00342, EC 1.1.1.37). Catalysed by malate dehydrogenase: T1E_0782. Alternatively: (S)-Malate + Quinone <=> Oxaloacetate + Hydroquinone (R00361, EC 1.1.5.4). Catalysed by malate dehydrogenase (quinone): mqo-1 (T1E_0964), mqo-3 (T1E_3812), mqo-2 (T1E_4659).

## De novo purine biosynthesis, PRPP + glutamine => IMP (module M00048, complete in this genome)
1) 5-Phospho-alpha-D-ribose 1-diphosphate + L-Glutamine <=> 5-Phosphoribosylamine. 5-Phosphoribosylamine + Diphosphate + L-Glutamate <=> L-Glutamine + 5-Phospho-alpha-D-ribose 1-diphosphate + H2O (R01072, EC 2.4.2.14). Catalysed by amidophosphoribosyltransferase: purF (T1E_0496).
2) 5-Phosphoribosylamine <=> 5'-Phosphoribosylglycinamide. ATP + 5-Phosphoribosylamine + Glycine <=> ADP + Orthophosphate + 5'-Phosphoribosylglycinamide (R04144, EC 6.3.4.13). Catalysed by phosphoribosylamine---glycine ligase: purD (T1E_3702).
3) 5'-Phosphoribosylglycinamide <=> 5'-Phosphoribosyl-N-formylglycinamide. 10-Formyltetrahydrofolate + 5'-Phosphoribosylglycinamide <=> Tetrahydrofolate + 5'-Phosphoribosyl-N-formylglycinamide (R04325, EC 2.1.2.2). Catalysed by phosphoribosylglycinamide formyltransferase 1: purN (T1E_3657). Alternatively: Formate + ATP + 5'-Phosphoribosylglycinamide <=> ADP + Orthophosphate + 5'-Phosphoribosyl-N-formylglycinamide (R06974, EC 6.3.1.21). Catalysed by phosphoribosylglycinamide formyltransferase 2: purT (T1E_2835).
4) 5'-Phosphoribosyl-N-formylglycinamide <=> 2-(Formamido)-N1-(5'-phosphoribosyl)acetamidine. ATP + 5'-Phosphoribosyl-N-formylglycinamide + L-Glutamine + H2O <=> ADP + Orthophosphate + 2-(Formamido)-N1-(5'-phosphoribosyl)acetamidine + L-Glutamate (R04463, EC 6.3.5.3). Catalysed by phosphoribosylformylglycinamidine synthase: purL (T1E_1946).
5) 2-(Formamido)-N1-(5'-phosphoribosyl)acetamidine <=> Aminoimidazole ribotide. ATP + 2-(Formamido)-N1-(5'-phosphoribosyl)acetamidine <=> ADP + Orthophosphate + Aminoimidazole ribotide (R04208, EC 6.3.3.1). Catalysed by phosphoribosylformylglycinamidine cyclo-ligase: purM (T1E_3656).
6) Aminoimidazole ribotide <=> 5-Carboxyamino-1-(5-phospho-D-ribosyl)imidazole. ATP + Aminoimidazole ribotide + HCO3- <=> ADP + Orthophosphate + 5-Carboxyamino-1-(5-phospho-D-ribosyl)imidazole (R07404, EC 6.3.4.18). Catalysed by 5-(carboxyamino)imidazole ribonucleotide synthase: purK (T1E_3979).
7) 5-Carboxyamino-1-(5-phospho-D-ribosyl)imidazole <=> 1-(5-Phospho-D-ribosyl)-5-amino-4-imidazolecarboxylate (R07405, EC 5.4.99.18). Catalysed by 5-(carboxyamino)imidazole ribonucleotide mutase: purE (T1E_3978).
8) 1-(5-Phospho-D-ribosyl)-5-amino-4-imidazolecarboxylate <=> 1-(5'-Phosphoribosyl)-5-amino-4-(N-succinocarboxamide)-imidazole. ATP + 1-(5-Phospho-D-ribosyl)-5-amino-4-imidazolecarboxylate + L-Aspartate <=> ADP + Orthophosphate + 1-(5'-Phosphoribosyl)-5-amino-4-(N-succinocarboxamide)-imidazole (R04591, EC 6.3.2.6). Catalysed by phosphoribosylaminoimidazole-succinocarboxamide synthase: purC (T1E_5036).
9) 1-(5'-Phosphoribosyl)-5-amino-4-(N-succinocarboxamide)-imidazole <=> 1-(5'-Phosphoribosyl)-5-amino-4-imidazolecarboxamide. 1-(5'-Phosphoribosyl)-5-amino-4-(N-succinocarboxamide)-imidazole <=> Fumarate + 1-(5'-Phosphoribosyl)-5-amino-4-imidazolecarboxamide (R04559, EC 4.3.2.2). Catalysed by adenylosuccinate lyase: purB (T1E_0542).
10) 1-(5'-Phosphoribosyl)-5-amino-4-imidazolecarboxamide <=> 1-(5'-Phosphoribosyl)-5-formamido-4-imidazolecarboxamide. 10-Formyltetrahydrofolate + 1-(5'-Phosphoribosyl)-5-amino-4-imidazolecarboxamide <=> Tetrahydrofolate + 1-(5'-Phosphoribosyl)-5-formamido-4-imidazolecarboxamide (R04560, EC 2.1.2.3). Catalysed by phosphoribosylaminoimidazolecarboxamide formyltransferase / IMP cyclohydrolase: purH (T1E_3700).
11) 1-(5'-Phosphoribosyl)-5-formamido-4-imidazolecarboxamide <=> IMP. IMP + H2O <=> 1-(5'-Phosphoribosyl)-5-formamido-4-imidazolecarboxamide (R01127, EC 3.5.4.10). Catalysed by phosphoribosylaminoimidazolecarboxamide formyltransferase / IMP cyclohydrolase: purH.

## Pentose phosphate pathway (Pentose phosphate cycle) (module M00004, complete in this genome)
1) beta-D-Glucose 6-phosphate <=> D-Glucono-1,5-lactone 6-phosphate. beta-D-Glucose 6-phosphate + NADP+ <=> D-Glucono-1,5-lactone 6-phosphate + NADPH + H+ (R02736, EC 1.1.1.363, 1.1.1.49). Catalysed by glucose-6-phosphate 1-dehydrogenase: zwf (T1E_1999), T1E_3298, T1E_3962. Alternatively: beta-D-Glucose 6-phosphate + NAD+ <=> D-Glucono-1,5-lactone 6-phosphate + NADH + H+ (R10907, EC 1.1.1.363). Catalysed by glucose-6-phosphate 1-dehydrogenase: zwf, T1E_3298, T1E_3962.
2) D-Glucono-1,5-lactone 6-phosphate <=> 6-Phospho-D-gluconate. D-Glucono-1,5-lactone 6-phosphate + H2O <=> 6-Phospho-D-gluconate (R02035, EC 3.1.1.31). Catalysed by 6-phosphogluconolactonase: pgl (T1E_2000); 6-phosphogluconolactonase: T1E_3571.
3) 6-Phospho-D-gluconate <=> D-Ribulose 5-phosphate. 6-Phospho-D-gluconate + NADP+ <=> D-Ribulose 5-phosphate + CO2 + NADPH + H+ (R01528, EC 1.1.1.44). Catalysed by 6-phosphogluconate dehydrogenase: yqeC (T1E_3299). Alternatively: 6-Phospho-D-gluconate + NAD+ <=> D-Ribulose 5-phosphate + CO2 + NADH + H+ (R10221, EC 1.1.1.343). Catalysed by 6-phosphogluconate dehydrogenase: yqeC.
4) D-Ribulose 5-phosphate <=> D-Xylulose 5-phosphate (R01529, EC 5.1.3.1). Catalysed by ribulose-phosphate 3-epimerase: rpe (T1E_2138).
5) From the product of step 3: D-Ribulose 5-phosphate <=> D-Ribose 5-phosphate. D-Ribose 5-phosphate <=> D-Ribulose 5-phosphate (R01056, EC 5.3.1.6). Catalysed by ribose 5-phosphate isomerase A: rpiA (T1E_4478).
6) D-Ribose 5-phosphate + D-Xylulose 5-phosphate <=> Sedoheptulose 7-phosphate + D-Glyceraldehyde 3-phosphate. Sedoheptulose 7-phosphate + D-Glyceraldehyde 3-phosphate <=> D-Ribose 5-phosphate + D-Xylulose 5-phosphate (R01641, EC 2.2.1.1). Catalysed by transketolase: T1E_1145.
7) Sedoheptulose 7-phosphate + D-Glyceraldehyde 3-phosphate <=> D-Erythrose 4-phosphate + D-Fructose 6-phosphate (R08575, EC 2.2.1.2). Catalysed by transaldolase: tal (T1E_1243).
8) D-Erythrose 4-phosphate + D-Xylulose 5-phosphate <=> D-Fructose 6-phosphate + D-Glyceraldehyde 3-phosphate. D-Fructose 6-phosphate + D-Glyceraldehyde 3-phosphate <=> D-Erythrose 4-phosphate + D-Xylulose 5-phosphate (R01067, EC 2.2.1.1). Catalysed by transketolase: T1E_1145.
9) D-Fructose 6-phosphate <=> alpha-D-Glucose 6-phosphate. alpha-D-Glucose 6-phosphate <=> D-Fructose 6-phosphate (R13199, EC 5.3.1.9). Catalysed by glucose-6-phosphate isomerase: pgi (T1E_0627), T1E_3067.
10) alpha-D-Glucose 6-phosphate <=> beta-D-Glucose 6-phosphate (R02739, EC 5.1.3.15, 5.3.1.9). Catalysed by glucose-6-phosphate 1-epimerase: T1E_3982; glucose-6-phosphate isomerase: pgi, T1E_3067.

## Valine/isoleucine biosynthesis, pyruvate => valine / 2-oxobutanoate => isoleucine (module M00019, complete in this genome)
1) Pyruvate <=> (S)-2-Acetolactate. (S)-2-Acetolactate + CO2 <=> 2 Pyruvate (R00226, EC 2.2.1.6). Catalysed by acetolactate synthase I/II/III large subunit: ilvB (T1E_0251), ilvI (T1E_2130), ilvG (T1E_4866), T1E_5412; acetolactate synthase I/III small subunit: ilvH (T1E_2131).
2) (S)-2-Acetolactate <=> 3-Hydroxy-3-methyl-2-oxobutanoic acid (R05071, EC 1.1.1.86). Catalysed by ketol-acid reductoisomerase: ilvC (T1E_2132).
3) 3-Hydroxy-3-methyl-2-oxobutanoic acid => (R)-2,3-Dihydroxy-3-methylbutanoate. (R)-2,3-Dihydroxy-3-methylbutanoate + NADP+ <=> 3-Hydroxy-3-methyl-2-oxobutanoic acid + NADPH + H+ (R04440, EC 1.1.1.86). Catalysed by ketol-acid reductoisomerase: ilvC.
- Alternative to steps 2-3: (S)-2-Acetolactate => (R)-2,3-Dihydroxy-3-methylbutanoate. (R)-2,3-Dihydroxy-3-methylbutanoate + NADP+ <=> (S)-2-Acetolactate + NADPH + H+ (R04439, EC 1.1.1.86). Catalysed by ketol-acid reductoisomerase: ilvC.
4) (R)-2,3-Dihydroxy-3-methylbutanoate <=> 3-Methyl-2-oxobutanoic acid. (R)-2,3-Dihydroxy-3-methylbutanoate <=> 3-Methyl-2-oxobutanoic acid + H2O (R04441, EC 4.2.1.9). Catalysed by dihydroxy-acid dehydratase: ilvD (T1E_4689).
5) 3-Methyl-2-oxobutanoic acid <=> L-Valine. L-Valine + 2-Oxoglutarate <=> 3-Methyl-2-oxobutanoic acid + L-Glutamate (R01214, EC 2.6.1.42). Catalysed by branched-chain amino acid aminotransferase: ilvE (T1E_1708).
6) New starting compound: 2-Oxobutanoate <=> (S)-2-Aceto-2-hydroxybutanoate. Pyruvate + 2-Oxobutanoate <=> (S)-2-Aceto-2-hydroxybutanoate + CO2 (R08648, EC 2.2.1.6). Catalysed by acetolactate synthase I/II/III large subunit: ilvB, ilvI, ilvG, T1E_5412; acetolactate synthase I/III small subunit: ilvH.
7) (S)-2-Aceto-2-hydroxybutanoate <=> (R)-3-Hydroxy-3-methyl-2-oxopentanoate (R05069, EC 1.1.1.86). Catalysed by ketol-acid reductoisomerase: ilvC.
8) (R)-3-Hydroxy-3-methyl-2-oxopentanoate => (R)-2,3-Dihydroxy-3-methylpentanoate. (R)-2,3-Dihydroxy-3-methylpentanoate + NADP+ <=> (R)-3-Hydroxy-3-methyl-2-oxopentanoate + NADPH + H+ (R05068, EC 1.1.1.86). Catalysed by ketol-acid reductoisomerase: ilvC.
